Biosynthesis of siderophore group nonribosomal peptides in Vibrio vulnificus (strain CMCP6)
Subsystem of Path2Models BMID000000141379, a genome-scale metabolic model of Vibrio vulnificus (strain CMCP6). It holds 4 reactions and 11 genes.
The model assigns no subsystems; reactions are grouped by the KEGG pathway of their KEGG reaction, so a group may be only a fragment of its pathway. Arrows are two-way because the pipeline did not curate directions.

1. chorismate hydroxymutase (MNXR3070_i), EC 5.4.4.2, 5.4.99.6
   chorismate(2-) <-> isochorismate(2-)  (intracellular)
   Genes: VV1_3173 or VV2_0835 or MetaCyc_GIYM_3655_MONOMER or MetaCyc_GIYM_2865_MONOMER

2. isochorismate pyruvate-lyase (salicylate-forming) (MNXR9228_i), EC 4.2.99.21
   pyruvate + salicylate <-> isochorismate(2-)  (intracellular)
   Genes: VV2_0839 or MetaCyc_GIYM_3659_MONOMER

3. Isochorismate pyruvate-hydrolase (MNXR3071_i), EC 3.3.2.1
   H2O + isochorismate(2-) <-> 2,3-dihydroxy-2,3-dihydrobenzoate + pyruvate  (intracellular)
   Genes: VV2_0838 or MetaCyc_GIYM_3658_MONOMER or MetaCyc_GIYM_4209_MONOMER

4. 2,3-dihydro-2,3-dihydroxybenzoate:NAD+ oxidoreductase (MNXR1542_i), EC 1.3.1.28
   H(+) + NADH(2-) + 2,3-dihydroxybenzoate <-> 2,3-dihydroxy-2,3-dihydrobenzoate + NAD(+)  (intracellular)
   Genes: VV2_0834 or MetaCyc_GIYM_3654_MONOMER